D-Amino acid metabolism - Campylobacter fetus subsp. testudinum pet-3
KEGG pathway cfp00470
Organism: Campylobacter fetus subsp. testudinum pet-3 (Prokaryotes > Bacteria > Campylobacterota > Campylobacter)
The steps and any description are KEGG's general ones. This genome's genes are matched to them by orthology.
Class: Metabolism > Metabolism of other amino acids

[Reactions]
  L-Alanine <=> D-Alanine (R00401, EC 5.1.1.1). Catalysed by alanine racemase: CR44_07805.
  D-Alanine => D-Alanyl-D-alanine. ATP + 2 D-Alanine <=> ADP + Orthophosphate + D-Alanyl-D-alanine (R01150, EC 6.3.2.4). Catalysed by D-alanine-D-alanine ligase: CR44_04080.
  D-Glutamine => D-Glutamate. D-Glutamine + H2O <=> D-Glutamate + Ammonia (R01579, EC 3.5.1.2). Catalysed by phosphoribosylformylglycinamidine synthase subunit PurQ / glutaminase: CR44_04775.
  D-Glutamate => UDP-N-acetylmuramoyl-L-alanyl-D-glutamate. ATP + UDP-N-acetylmuramoyl-L-alanine + D-Glutamate <=> ADP + Orthophosphate + UDP-N-acetylmuramoyl-L-alanyl-D-glutamate (R02783, EC 6.3.2.9). Catalysed by UDP-N-acetylmuramoylalanine--D-glutamate ligase: murD (CR44_06690).
  L-Glutamate <=> D-Glutamate (R00260, EC 5.1.1.3). Catalysed by glutamate racemase: CR44_03020.
  LL-2,6-Diaminoheptanedioate <=> meso-2,6-Diaminoheptanedioate (R02735, EC 5.1.1.7). Catalysed by diaminopimelate epimerase: CR44_08700.
  meso-2,6-Diaminoheptanedioate => L-Lysine. meso-2,6-Diaminoheptanedioate <=> L-Lysine + CO2 (R00451, EC 4.1.1.20). Catalysed by diaminopimelate decarboxylase: CR44_01400.
